Folate Metabolism in Plasmodium falciparum 3D7
Subsystem of iPfal19 (maureencarey/paradigm), a genome-scale metabolic model of Plasmodium falciparum 3D7. It holds 4 reactions and 3 genes.
The model file names no subsystems; reactions are grouped by the subsystem or pathway that their identifiers have in BiGG, VMH, KEGG or MetaCyc, so a group may be only a fragment of its pathway.

- 2 Amino 4 hydroxy 6 erythro 1 2 3 trihydroxypropyl dihydropteridine triphosphate + 3 H2O -> Dihydroneopterin + 2 H + 3 Phosphate in the c. alkaline phosphatase (EC 3.1.3.1), encoded by HAD3. KEGG R04620; MetaNetX MNXR139295.
- 5 10 Methylenetetrahydrofolate + Nicotinamide adenine dinucleotide phosphate <-> 5 10 Methenyltetrahydrofolate + Nicotinamide adenine dinucleotide phosphate reduced in the c. methylenetetrahydrofolate dehydrogenase (NADP+) (EC 1.5.1.5), encoded by PF3D7_0630700. Rhea 22813, 22812; KEGG R01220; MetaNetX MNXR101749.
- H2O + 5 10 Methenyltetrahydrofolate <-> 10_Formyltetrahydrofolate + H in the c. methenyltetrahydrofolate cyclohydrolase (EC 1.5.1.15, 3.5.4.9), encoded by PF3D7_0630700. Rhea 23702, 23703; KEGG R01655; MetaNetX MNXR101748.
- ATP + L_Glutamate + 5 6 7 8 Tetrahydrofolate <-> ADP + H + Phosphate + Tetrahydrofolyl Glu 2 in the c. tetrahydrofolate synthase (EC 6.3.2.17), encoded by DHFS-FPGS. KEGG R00942; MetaNetX MNXR143412.

Genes: HAD3, PF3D7_0630700, DHFS-FPGS